Pathway: Sulfur relay system - Mycobacterium intracellulare subsp. yongonense
KEGG pathway myo04122
Organism: Mycobacterium intracellulare subsp. yongonense (Prokaryotes > Bacteria > Actinomycetota > Mycobacterium)
Genes are placed on KEGG's reference pathway by orthology. The organism may not use every step.
Class: Genetic Information Processing > Folding, sorting and degradation

Ubiquitin and ubiquitin-like proteins (Ubls) are signalling messengers that control many cellular functions, such as cell proliferation, apoptosis, and DNA repair. It is suggested that Ub-protein modification evolved from prokaryotic sulfurtransfer systems. Molybdenum cofactor (Moco) and thiamin are sulfur-containing cofactors whose biosynthesis includes a key sulfur transfer step that uses unique sulfur carrier proteins, MoaD and ThiS. Ubiquitin, MoaD, and ThiS are all structurally related proteins whose C-termini are activated through adenylation by homologous E1-like enzymes. s2T biosynthesis may share similar chemistry with Moco and thiamin synthesis. In Saccharomyces cerevisiae, Urm1 and Uba4 function as part of a ubl protein conjugation system, though they have sequence homology to bacterial sulfur-transfer enzymes and the ability to function in sulfur transfer.

Interactions and regulation (reference wiring, genes placed by orthology)
Key: -> activation, -| inhibition, => induced expression, =| repressed expression, --- binding, -+- dissociation, ..> indirect effect, -/- lost interaction, ... state change.
OEM_37590 [iscS] -> OEM_06700 [TST]/OEM_19010 [TST]/OEM_41460 [TST]
OEM_08780 [moaD] --- OEM_40410 [moeZR]
OEM_08780 [moaD] -> OEM_08760 [MOCS2B]
OEM_37590 [iscS] -> OEM_40410 [moeZR]

Genes
OEM_37590: hypothetical protein [K04487; EC 2.8.1.7]
OEM_06700: putative thiosulfate sulfurtransferase [K01011; EC 2.8.1.1, 2.8.1.2]
OEM_19010: thiosulfate sulfurtransferase [K01011; EC 2.8.1.1, 2.8.1.2]
OEM_41460: putative thiosulfate sulfurtransferase [K01011; EC 2.8.1.1, 2.8.1.2]
OEM_37580: tRNA-specific 2-thiouridylase MnmA [K00566; EC 2.8.1.13]
OEM_08760: moaE2 [K03635; EC 2.8.1.12]
OEM_08790: molybdenum cofactor biosynthesis protein A [K03639; EC 4.1.99.22]
OEM_08780: ThiS family protein [K03636]
OEM_40410: molybdopterin biosynthesis-like protein MoeZ [K21147; EC 2.7.7.80, 2.7.7.-, 2.8.1.11, 2.8.1.-]
OEM_08740: molybdenum cofactor biosynthesis protein C [K03637; EC 4.6.1.17]
OEM_46720: sulfur carrier protein ThiS [K03154]
